AGORA2 Anaerostipes caccae DSM 14662: Inositol phosphate metabolism
Organism: Anaerostipes caccae DSM 14662
7 reactions and 12 genes.

1. inositol 2 dehydrogenase (INS2D), EC 1.1.1.18
   myo-inositol + NAD+ => 2-Inosose + H+ + NADH  (cytosol)
   Genes: 411490.6.peg.203 or 411490.6.peg.2079 or 411490.6.peg.2359 or 411490.6.peg.505 or 411490.6.peg.538 or 411490.6.peg.589

2. 2-Inosose dehydratase (2INSD), EC 4.2.1.44
   2-Inosose => D-2,3-Diketo 4-deoxy-epi-inositol + H2O  (cytosol)
   Genes: 411490.6.peg.2075 or 411490.6.peg.535

3. D-2,3-Diketo 4-deoxy-epi-inositol dehydratase (DKDID), EC 3.7.1
   D-2,3-Diketo 4-deoxy-epi-inositol + H2O => 2-deoxy-5-keto-D-gluconic acid + H+  (cytosol)
   Genes: 411490.6.peg.3195

4. 5-deoxy-glucuronate isomerase (EC 5.3.1.-) (5DGCLURI), EC 5.3.1.30
   5-Deoxy glucuronic acid <=> 2-deoxy-5-keto-D-gluconic acid  (cytosol)
   Genes: 411490.6.peg.3196

5. 2-Deoxy-5-Keto-D-gluconate kinase (D5KGK), EC 2.7.1.92
   ATP + 2-deoxy-5-keto-D-gluconic acid => ADP + 6-phosphonato-5-dehydro-2-deoxy-D-gluconate(3-) + H+  (cytosol)
   Genes: 411490.6.peg.3194 and 411490.6.peg.3196

6. 2-Deoxy-5-keto-D-gluconate 6-phosphate aldolase (D5KGPA), EC 4.1.2.29
   6-phosphonato-5-dehydro-2-deoxy-D-gluconate(3-) => Dihydroxyacetone phosphate + 3-oxopropanoate  (cytosol)
   Genes: 411490.6.peg.540

7. D-2,3-Dikety 4-deoxy-epi-inisitol dehydratase (DKDID2), EC 3.7.1.22
   D-2,3-Diketo 4-deoxy-epi-inositol + H2O => 5-Deoxy glucuronic acid + H+  (cytosol)
   Genes: 411490.6.peg.3195

Genes: 411490.6.peg.2075, 411490.6.peg.535, 411490.6.peg.3196, 411490.6.peg.3194, 411490.6.peg.540, 411490.6.peg.3195, 411490.6.peg.203, 411490.6.peg.2079, 411490.6.peg.2359, 411490.6.peg.505, 411490.6.peg.538, 411490.6.peg.589